Pathway: Metabolic pathways - Stenotrophomonas rhizophila (part 2 of 7)
KEGG pathway srh01100
Organism: Stenotrophomonas rhizophila (Prokaryotes > Bacteria > other Gammaproteobacteria > Stenotrophomonas)
Derived from the reference map by orthology, which does not show that the pathway is active here.

## Valine/isoleucine biosynthesis, pyruvate => valine / 2-oxobutanoate => isoleucine (module M00019, complete in this genome)
Step 3: 3-Hydroxy-3-methyl-2-oxobutanoic acid => (R)-2,3-Dihydroxy-3-methylbutanoate. (R)-2,3-Dihydroxy-3-methylbutanoate + NADP+ <=> 3-Hydroxy-3-methyl-2-oxobutanoic acid + NADPH + H+ (R04440, EC 1.1.1.86). Catalysed by ketol-acid reductoisomerase: BAY15_3068.
Alternative to steps 2-3: (S)-2-Acetolactate => (R)-2,3-Dihydroxy-3-methylbutanoate. (R)-2,3-Dihydroxy-3-methylbutanoate + NADP+ <=> (S)-2-Acetolactate + NADPH + H+ (R04439, EC 1.1.1.86). Catalysed by ketol-acid reductoisomerase: BAY15_3068.
Step 4: (R)-2,3-Dihydroxy-3-methylbutanoate <=> 3-Methyl-2-oxobutanoic acid. (R)-2,3-Dihydroxy-3-methylbutanoate <=> 3-Methyl-2-oxobutanoic acid + H2O (R04441, EC 4.2.1.9). Catalysed by dihydroxy-acid dehydratase: BAY15_3563.
Step 5: 3-Methyl-2-oxobutanoic acid <=> L-Valine. L-Valine + 2-Oxoglutarate <=> 3-Methyl-2-oxobutanoic acid + L-Glutamate (R01214, EC 2.6.1.42). Catalysed by branched-chain amino acid aminotransferase: BAY15_0892.
Step 6: New starting compound: 2-Oxobutanoate <=> (S)-2-Aceto-2-hydroxybutanoate. Pyruvate + 2-Oxobutanoate <=> (S)-2-Aceto-2-hydroxybutanoate + CO2 (R08648, EC 2.2.1.6). Catalysed by acetolactate synthase I/II/III large subunit: BAY15_2057, BAY15_3069; acetolactate synthase II small subunit: BAY15_3070.
Step 7: (S)-2-Aceto-2-hydroxybutanoate <=> (R)-3-Hydroxy-3-methyl-2-oxopentanoate (R05069, EC 1.1.1.86). Catalysed by ketol-acid reductoisomerase: BAY15_3068.
Step 8: (R)-3-Hydroxy-3-methyl-2-oxopentanoate => (R)-2,3-Dihydroxy-3-methylpentanoate. (R)-2,3-Dihydroxy-3-methylpentanoate + NADP+ <=> (R)-3-Hydroxy-3-methyl-2-oxopentanoate + NADPH + H+ (R05068, EC 1.1.1.86). Catalysed by ketol-acid reductoisomerase: BAY15_3068.
Step 9: (R)-2,3-Dihydroxy-3-methylpentanoate <=> (S)-3-Methyl-2-oxopentanoic acid. (R)-2,3-Dihydroxy-3-methylpentanoate <=> (S)-3-Methyl-2-oxopentanoic acid + H2O (R05070, EC 4.2.1.9). Catalysed by dihydroxy-acid dehydratase: BAY15_3563.
Step 10: (S)-3-Methyl-2-oxopentanoic acid <=> L-Isoleucine. L-Isoleucine + 2-Oxoglutarate <=> (S)-3-Methyl-2-oxopentanoic acid + L-Glutamate (R02199, EC 2.6.1.42). Catalysed by branched-chain amino acid aminotransferase: BAY15_0892.

## Heme biosynthesis, plants and bacteria, glutamate => heme (module M00121, complete in this genome)
Step 1: L-Glutamate <=> L-Glutamyl-tRNA(Glu). tRNA(Glu) + L-Glutamate + ATP <=> L-Glutamyl-tRNA(Glu) + Diphosphate + AMP (R05578, EC 6.1.1.17). Catalysed by glutamyl-tRNA synthetase: BAY15_1330.
Step 2: L-Glutamyl-tRNA(Glu) <=> (S)-4-Amino-5-oxopentanoate. L-Glutamyl-tRNA(Glu) + NADPH + H+ <=> (S)-4-Amino-5-oxopentanoate + tRNA(Glu) + NADP+ (R04109, EC 1.2.1.70). Catalysed by glutamyl-tRNA reductase: BAY15_0902.
Step 3: (S)-4-Amino-5-oxopentanoate <=> 5-Aminolevulinate. 5-Aminolevulinate <=> (S)-4-Amino-5-oxopentanoate (R02272, EC 5.4.3.8). Catalysed by glutamate-1-semialdehyde 2,1-aminomutase: BAY15_3034.
Step 4: 5-Aminolevulinate <=> Porphobilinogen. 2 5-Aminolevulinate <=> Porphobilinogen + 2 H2O (R00036, EC 4.2.1.24). Catalysed by porphobilinogen synthase: BAY15_3570.
Step 5: Porphobilinogen <=> Hydroxymethylbilane. 4 Porphobilinogen + H2O <=> Hydroxymethylbilane + 4 Ammonia (R00084, EC 2.5.1.61). Catalysed by hydroxymethylbilane synthase: BAY15_3277.
Step 6: Hydroxymethylbilane <=> Uroporphyrinogen III. Hydroxymethylbilane <=> Uroporphyrinogen III + H2O (R03165, EC 4.2.1.75). Catalysed by uroporphyrinogen-III synthase: BAY15_0260.
Step 7: Uroporphyrinogen III <=> Coproporphyrinogen III. Uroporphyrinogen III <=> Coproporphyrinogen III + 4 CO2 (R03197, EC 4.1.1.37). Catalysed by uroporphyrinogen decarboxylase: BAY15_2793.
Step 8: Coproporphyrinogen III <=> Protoporphyrinogen IX. Coproporphyrinogen III + Oxygen <=> Protoporphyrinogen IX + 2 CO2 + 2 H2O (R03220, EC 1.3.3.3). Catalysed by coproporphyrinogen III oxidase: BAY15_0005. Alternatively: Coproporphyrinogen III + 2 S-Adenosyl-L-methionine <=> Protoporphyrinogen IX + 2 CO2 + 2 L-Methionine + 2 5'-Deoxyadenosine (R06895, EC 1.3.98.3). Catalysed by oxygen-independent coproporphyrinogen III oxidase: BAY15_1516.
Step 9: Protoporphyrinogen IX <=> Protoporphyrin. Protoporphyrinogen IX + 3 Acceptor <=> Protoporphyrin + 3 Reduced acceptor (R12605, EC 1.3.99.-). Catalysed by protoporphyrinogen IX oxidase: BAY15_1369.
Step 10: Protoporphyrin <=> Heme. Protoporphyrin + Fe2+ <=> Heme + 2 H+ (R00310, EC 4.98.1.1). Catalysed by protoporphyrin/coproporphyrin ferrochelatase: BAY15_0068.

## Histidine biosynthesis, PRPP => histidine (module M00026, complete in this genome)
Step 1: 5-Phospho-alpha-D-ribose 1-diphosphate <=> 1-(5-Phospho-D-ribosyl)-ATP. 1-(5-Phospho-D-ribosyl)-ATP + Diphosphate <=> ATP + 5-Phospho-alpha-D-ribose 1-diphosphate (R01071, EC 2.4.2.17). Catalysed by ATP phosphoribosyltransferase: BAY15_1749.
Step 2: 1-(5-Phospho-D-ribosyl)-ATP <=> Phosphoribosyl-AMP. 1-(5-Phospho-D-ribosyl)-ATP + H2O <=> Phosphoribosyl-AMP + Diphosphate (R04035, EC 3.6.1.31). Catalysed by phosphoribosyl-AMP cyclohydrolase / phosphoribosyl-ATP pyrophosphohydrolase: BAY15_1756.
Step 3: Phosphoribosyl-AMP <=> 5-(5-Phospho-D-ribosylaminoformimino)-1-(5-phosphoribosyl)-imidazole-4-carboxamide. Phosphoribosyl-AMP + H2O <=> 5-(5-Phospho-D-ribosylaminoformimino)-1-(5-phosphoribosyl)-imidazole-4-carboxamide (R04037, EC 3.5.4.19). Catalysed by phosphoribosyl-AMP cyclohydrolase / phosphoribosyl-ATP pyrophosphohydrolase: BAY15_1756.
Step 4: 5-(5-Phospho-D-ribosylaminoformimino)-1-(5-phosphoribosyl)-imidazole-4-carboxamide <=> N-(5'-Phospho-D-1'-ribulosylformimino)-5-amino-1-(5''-phospho-D-ribosyl)-4-imidazolecarboxamide (R04640, EC 5.3.1.16). Catalysed by phosphoribosylformimino-5-aminoimidazole carboxamide ribotide isomerase: BAY15_1754.
Step 5: N-(5'-Phospho-D-1'-ribulosylformimino)-5-amino-1-(5''-phospho-D-ribosyl)-4-imidazolecarboxamide <=> D-erythro-1-(Imidazol-4-yl)glycerol 3-phosphate. N-(5'-Phospho-D-1'-ribulosylformimino)-5-amino-1-(5''-phospho-D-ribosyl)-4-imidazolecarboxamide + L-Glutamine <=> D-erythro-1-(Imidazol-4-yl)glycerol 3-phosphate + 1-(5'-Phosphoribosyl)-5-amino-4-imidazolecarboxamide + L-Glutamate (R04558, EC 4.3.2.10). Catalysed by imidazole glycerol-phosphate synthase subunit HisF: BAY15_1755; imidazole glycerol-phosphate synthase subunit HisH: BAY15_1753.
Step 6: D-erythro-1-(Imidazol-4-yl)glycerol 3-phosphate <=> 3-(Imidazol-4-yl)-2-oxopropyl phosphate. D-erythro-1-(Imidazol-4-yl)glycerol 3-phosphate <=> 3-(Imidazol-4-yl)-2-oxopropyl phosphate + H2O (R03457, EC 4.2.1.19). Catalysed by imidazoleglycerol-phosphate dehydratase / histidinol-phosphatase: BAY15_1752.
Step 7: 3-(Imidazol-4-yl)-2-oxopropyl phosphate <=> L-Histidinol phosphate. L-Histidinol phosphate + 2-Oxoglutarate <=> 3-(Imidazol-4-yl)-2-oxopropyl phosphate + L-Glutamate (R03243, EC 2.6.1.9). Catalysed by histidinol-phosphate aminotransferase: BAY15_1751, BAY15_2332.
Step 8: L-Histidinol phosphate <=> L-Histidinol. L-Histidinol phosphate + H2O <=> L-Histidinol + Orthophosphate (R03013, EC 3.1.3.15). Catalysed by imidazoleglycerol-phosphate dehydratase / histidinol-phosphatase: BAY15_1752.
Step 9: L-Histidinol <=> L-Histidinal. L-Histidinol + NAD+ <=> L-Histidinal + NADH + H+ (R03012, EC 1.1.1.23). Catalysed by histidinol dehydrogenase: BAY15_1750.
Step 10: L-Histidinal <=> L-Histidine. L-Histidinal + H2O + NAD+ <=> L-Histidine + NADH + H+ (R01163, EC 1.1.1.23). Catalysed by histidinol dehydrogenase: BAY15_1750.

## Glycolysis (Embden-Meyerhof pathway), glucose => pyruvate (module M00001, complete in this genome)
Step 1: alpha-D-Glucose <=> alpha-D-Glucose 6-phosphate. ATP + alpha-D-Glucose <=> ADP + alpha-D-Glucose 6-phosphate (R01786, EC 2.7.1.2). Catalysed by glucokinase: BAY15_1593, BAY15_1758, BAY15_3178.
Step 2: alpha-D-Glucose 6-phosphate <=> D-Fructose 6-phosphate. Reaction R13199 (BAY15_1584), as in step 9 of module M00004.
Step 3: D-Fructose 6-phosphate <=> D-Fructose 1,6-bisphosphate. ATP + D-Fructose 6-phosphate <=> ADP + D-Fructose 1,6-bisphosphate (R00756, EC 2.7.1.11). Catalysed by ATP-dependent phosphofructokinase / diphosphate-dependent phosphofructokinase: BAY15_3047.
Step 4: D-Fructose 1,6-bisphosphate <=> Glycerone phosphate + D-Glyceraldehyde 3-phosphate (R01068, EC 4.1.2.13). Catalysed by fructose-bisphosphate aldolase, class I: BAY15_2970.
Step 5: Glycerone phosphate <=> D-Glyceraldehyde 3-phosphate. D-Glyceraldehyde 3-phosphate <=> Glycerone phosphate (R01015, EC 5.3.1.1). Catalysed by triosephosphate isomerase (TIM): BAY15_2579.
Step 6: D-Glyceraldehyde 3-phosphate <=> 3-Phospho-D-glyceroyl phosphate. D-Glyceraldehyde 3-phosphate + Orthophosphate + NAD+ <=> 3-Phospho-D-glyceroyl phosphate + NADH + H+ (R01061, EC 1.2.1.12). Catalysed by glyceraldehyde 3-phosphate dehydrogenase (phosphorylating): BAY15_2976.
Step 7: 3-Phospho-D-glyceroyl phosphate <=> 3-Phospho-D-glycerate. ATP + 3-Phospho-D-glycerate <=> ADP + 3-Phospho-D-glyceroyl phosphate (R01512, EC 2.7.2.3). Catalysed by phosphoglycerate kinase: BAY15_2973.
Step 8: 3-Phospho-D-glycerate <=> 2-Phospho-D-glycerate. 2-Phospho-D-glycerate <=> 3-Phospho-D-glycerate (R01518, EC 5.4.2.11). Catalysed by 2,3-bisphosphoglycerate-dependent phosphoglycerate mutase: BAY15_1321.
Step 9: 2-Phospho-D-glycerate <=> Phosphoenolpyruvate. 2-Phospho-D-glycerate <=> Phosphoenolpyruvate + H2O (R00658, EC 4.2.1.11). Catalysed by enolase 1/2/3: BAY15_1537.
Step 10: Phosphoenolpyruvate <=> Pyruvate. ATP + Pyruvate <=> ADP + Phosphoenolpyruvate (R00200, EC 2.7.1.40). Catalysed by pyruvate kinase: BAY15_2971.

## Lysine biosynthesis, succinyl-DAP pathway, aspartate => lysine (module M00016, complete in this genome)
Step 1: L-Aspartate <=> 4-Phospho-L-aspartate. ATP + L-Aspartate <=> ADP + 4-Phospho-L-aspartate (R00480, EC 2.7.2.4). Catalysed by bifunctional aspartokinase / homoserine dehydrogenase 1: BAY15_1743; bifunctional diaminopimelate decarboxylase / aspartate kinase: BAY15_1163.
Step 2: 4-Phospho-L-aspartate <=> L-Aspartate 4-semialdehyde. L-Aspartate 4-semialdehyde + Orthophosphate + NADP+ <=> 4-Phospho-L-aspartate + NADPH + H+ (R02291, EC 1.2.1.11). Catalysed by aspartate-semialdehyde dehydrogenase: BAY15_2599.
Step 3: L-Aspartate 4-semialdehyde <=> (2S,4S)-4-Hydroxy-2,3,4,5-tetrahydrodipicolinate. L-Aspartate 4-semialdehyde + Pyruvate <=> (2S,4S)-4-Hydroxy-2,3,4,5-tetrahydrodipicolinate + H2O (R10147, EC 4.3.3.7). Catalysed by 4-hydroxy-tetrahydrodipicolinate synthase: BAY15_1574.
Step 4: (2S,4S)-4-Hydroxy-2,3,4,5-tetrahydrodipicolinate <=> 2,3,4,5-Tetrahydrodipicolinate. 2,3,4,5-Tetrahydrodipicolinate + NAD+ + H2O <=> (2S,4S)-4-Hydroxy-2,3,4,5-tetrahydrodipicolinate + NADH + H+ (R04198, EC 1.17.1.8). Catalysed by 4-hydroxy-tetrahydrodipicolinate reductase: BAY15_1787. Alternatively: 2,3,4,5-Tetrahydrodipicolinate + NADP+ + H2O <=> (2S,4S)-4-Hydroxy-2,3,4,5-tetrahydrodipicolinate + NADPH + H+ (R04199, EC 1.17.1.8). Catalysed by 4-hydroxy-tetrahydrodipicolinate reductase: BAY15_1787.
Step 5: 2,3,4,5-Tetrahydrodipicolinate <=> N-Succinyl-2-L-amino-6-oxoheptanedioate. Succinyl-CoA + 2,3,4,5-Tetrahydrodipicolinate + H2O <=> CoA + N-Succinyl-2-L-amino-6-oxoheptanedioate (R04365, EC 2.3.1.117). Catalysed by 2,3,4,5-tetrahydropyridine-2,6-dicarboxylate N-succinyltransferase: BAY15_1396.
Step 6: N-Succinyl-2-L-amino-6-oxoheptanedioate <=> N-Succinyl-LL-2,6-diaminoheptanedioate. N-Succinyl-LL-2,6-diaminoheptanedioate + 2-Oxoglutarate <=> N-Succinyl-2-L-amino-6-oxoheptanedioate + L-Glutamate (R04475, EC 2.6.1.17). Catalysed by acetylornithine/N-succinyldiaminopimelate aminotransferase: BAY15_3037.
Step 7: N-Succinyl-LL-2,6-diaminoheptanedioate <=> LL-2,6-Diaminoheptanedioate. N-Succinyl-LL-2,6-diaminoheptanedioate + H2O <=> Succinate + LL-2,6-Diaminoheptanedioate (R02734, EC 3.5.1.18). Catalysed by succinyl-diaminopimelate desuccinylase: BAY15_1399.
Step 8: LL-2,6-Diaminoheptanedioate <=> meso-2,6-Diaminoheptanedioate (R02735, EC 5.1.1.7). Catalysed by diaminopimelate epimerase: BAY15_3222.
Step 9: meso-2,6-Diaminoheptanedioate <=> L-Lysine. meso-2,6-Diaminoheptanedioate <=> L-Lysine + CO2 (R00451, EC 4.1.1.20). Catalysed by bifunctional diaminopimelate decarboxylase / aspartate kinase: BAY15_1163.

## Riboflavin biosynthesis, plants and bacteria, GTP => riboflavin/FMN/FAD (module M00125, complete in this genome)
Step 1: GTP <=> 2,5-Diamino-6-(5-phospho-D-ribosylamino)pyrimidin-4(3H)-one. GTP + 4 H2O <=> Formate + 2,5-Diamino-6-(5-phospho-D-ribosylamino)pyrimidin-4(3H)-one + 2 Orthophosphate (R00425, EC 3.5.4.25). Catalysed by GTP cyclohydrolase II: BAY15_3323; 3,4-dihydroxy 2-butanone 4-phosphate synthase / GTP cyclohydrolase II: BAY15_0784.
Step 2: 2,5-Diamino-6-(5-phospho-D-ribosylamino)pyrimidin-4(3H)-one <=> 5-Amino-6-(5'-phosphoribosylamino)uracil. 2,5-Diamino-6-(5-phospho-D-ribosylamino)pyrimidin-4(3H)-one + H2O <=> 5-Amino-6-(5'-phosphoribosylamino)uracil + Ammonia (R03459, EC 3.5.4.26). Catalysed by diaminohydroxyphosphoribosylaminopyrimidine deaminase / 5-amino-6-(5-phosphoribosylamino)uracil reductase: BAY15_0779.
Step 3: 5-Amino-6-(5'-phosphoribosylamino)uracil <=> 5-Amino-6-(5'-phospho-D-ribitylamino)uracil. 5-Amino-6-(5'-phospho-D-ribitylamino)uracil + NADP+ <=> 5-Amino-6-(5'-phosphoribosylamino)uracil + NADPH + H+ (R03458, EC 1.1.1.193). Catalysed by diaminohydroxyphosphoribosylaminopyrimidine deaminase / 5-amino-6-(5-phosphoribosylamino)uracil reductase: BAY15_0779.
Step 4: 5-Amino-6-(5'-phospho-D-ribitylamino)uracil <=> 5-Amino-6-(1-D-ribitylamino)uracil. 5-Amino-6-(5'-phospho-D-ribitylamino)uracil + H2O <=> 5-Amino-6-(1-D-ribitylamino)uracil + Orthophosphate (R07280, EC 3.1.3.104). Catalysed by FMN hydrolase / 5-amino-6-(5-phospho-D-ribitylamino)uracil phosphatase: BAY15_0459.
Step 5: New starting compound: D-Ribulose 5-phosphate <=> L-3,4-Dihydroxybutan-2-one 4-phosphate. D-Ribulose 5-phosphate <=> L-3,4-Dihydroxybutan-2-one 4-phosphate + Formate (R07281, EC 4.1.99.12). Catalysed by 3,4-dihydroxy 2-butanone 4-phosphate synthase / GTP cyclohydrolase II: BAY15_0784.
Step 6: 5-Amino-6-(1-D-ribitylamino)uracil + L-3,4-Dihydroxybutan-2-one 4-phosphate <=> 6,7-Dimethyl-8-(D-ribityl)lumazine. 5-Amino-6-(1-D-ribitylamino)uracil + L-3,4-Dihydroxybutan-2-one 4-phosphate <=> 6,7-Dimethyl-8-(D-ribityl)lumazine + 2 H2O + Orthophosphate (R04457, EC 2.5.1.78). Catalysed by 6,7-dimethyl-8-ribityllumazine synthase: BAY15_0785.
Step 7: 6,7-Dimethyl-8-(D-ribityl)lumazine <=> Riboflavin. 2 6,7-Dimethyl-8-(D-ribityl)lumazine <=> Riboflavin + 5-Amino-6-(1-D-ribitylamino)uracil (R00066, EC 2.5.1.9). Catalysed by riboflavin synthase: BAY15_0783.
Step 8: Riboflavin <=> FMN. ATP + Riboflavin <=> ADP + FMN (R00549, EC 2.7.1.26). Catalysed by riboflavin kinase / FMN adenylyltransferase: BAY15_1266.
Step 9: FMN <=> FAD. ATP + FMN <=> Diphosphate + FAD (R00161, EC 2.7.7.2). Catalysed by riboflavin kinase / FMN adenylyltransferase: BAY15_1266.

## Methionine salvage pathway (module M00034, complete in this genome)
Step 1: L-Methionine <=> S-Adenosyl-L-methionine. Orthophosphate + Diphosphate + S-Adenosyl-L-methionine <=> ATP + L-Methionine + H2O (R00177, EC 2.5.1.6). Catalysed by S-adenosylmethionine synthetase: BAY15_0825.
Step 2: S-Adenosyl-L-methionine <=> S-Adenosylmethioninamine. S-Adenosyl-L-methionine + H+ <=> S-Adenosylmethioninamine + CO2 (R00178, EC 4.1.1.50). Catalysed by S-adenosylmethionine decarboxylase: BAY15_3459.
Step 3: S-Adenosylmethioninamine <=> 5'-Methylthioadenosine. S-Adenosylmethioninamine + Putrescine <=> 5'-Methylthioadenosine + Spermidine (R01920, EC 2.5.1.16). Catalysed by spermidine synthase: BAY15_2931, BAY15_3513.
Step 4: 5'-Methylthioadenosine <=> 5-Methylthio-D-ribose. Reaction R01401. No gene is listed for this step.
Step 5: 5-Methylthio-D-ribose <=> S-Methyl-5-thio-D-ribose 1-phosphate. Reaction R04143. No gene is listed for this step.
Alternative to steps 4-5: 5'-Methylthioadenosine <=> S-Methyl-5-thio-D-ribose 1-phosphate. 5'-Methylthioadenosine + Orthophosphate <=> Adenine + S-Methyl-5-thio-D-ribose 1-phosphate (R01402, EC 2.4.2.28). Catalysed by purine-nucleoside/S-methyl-5'-thioadenosine phosphorylase / adenosine deaminase: BAY15_2910.
Step 6: S-Methyl-5-thio-D-ribose 1-phosphate <=> S-Methyl-5-thio-D-ribulose 1-phosphate (R04420, EC 5.3.1.23). Catalysed by methylthioribose-1-phosphate isomerase: BAY15_2327.
Step 7: S-Methyl-5-thio-D-ribulose 1-phosphate <=> 2,3-Diketo-5-methylthiopentyl-1-phosphate. S-Methyl-5-thio-D-ribulose 1-phosphate <=> 2,3-Diketo-5-methylthiopentyl-1-phosphate + H2O (R07392, EC 4.2.1.109). Catalysed by methylthioribulose-1-phosphate dehydratase: BAY15_1770.
Step 8: 2,3-Diketo-5-methylthiopentyl-1-phosphate <=> 2-Hydroxy-3-keto-5-methylthiopentenyl-1-phosphate. Reaction R07393. No gene is listed for this step.
Step 9: 2-Hydroxy-3-keto-5-methylthiopentenyl-1-phosphate <=> 1,2-Dihydroxy-5-(methylthio)pent-1-en-3-one. Reaction R07394. No gene is listed for this step.
Alternative to steps 8-9: 2,3-Diketo-5-methylthiopentyl-1-phosphate <=> 1,2-Dihydroxy-5-(methylthio)pent-1-en-3-one. 2,3-Diketo-5-methylthiopentyl-1-phosphate + H2O <=> 1,2-Dihydroxy-5-(methylthio)pent-1-en-3-one + Orthophosphate (R07395, EC 3.1.3.77). Catalysed by enolase-phosphatase E1: BAY15_1768.
Step 10: 1,2-Dihydroxy-5-(methylthio)pent-1-en-3-one <=> 4-Methylthio-2-oxobutanoic acid. 1,2-Dihydroxy-5-(methylthio)pent-1-en-3-one + Oxygen <=> 4-Methylthio-2-oxobutanoic acid + Formate (R07364, EC 1.13.11.54). Catalysed by 1,2-dihydroxy-3-keto-5-methylthiopentene dioxygenase: BAY15_1769.
Step 11: 4-Methylthio-2-oxobutanoic acid <=> L-Methionine. 4-Methylthio-2-oxobutanoic acid + L-Glutamate <=> L-Methionine + 2-Oxoglutarate (R07396, EC 2.6.1.57). Catalysed by aromatic-amino-acid transaminase: BAY15_0145.

## Leucine degradation, leucine => acetoacetate + acetyl-CoA (module M00036, complete in this genome)
Step 1: L-Leucine <=> 4-Methyl-2-oxopentanoate. L-Leucine + 2-Oxoglutarate <=> 4-Methyl-2-oxopentanoate + L-Glutamate (R01090, EC 2.6.1.42). Catalysed by branched-chain amino acid aminotransferase: BAY15_0892.
Step 2: 4-Methyl-2-oxopentanoate + Enzyme N6-(lipoyl)lysine => [Dihydrolipoyllysine-residue (2-methylpropanoyl)transferase] S-(3-methylbutanoyl)dihydrolipoyllysine. 4-Methyl-2-oxopentanoate + Thiamin diphosphate <=> 3-Methyl-1-hydroxybutyl-ThPP + CO2 (R07601, EC 1.2.4.4). Catalysed by 2-oxoisovalerate dehydrogenase E1 component subunit alpha: BAY15_3492; 2-oxoisovalerate dehydrogenase E1 component subunit beta: BAY15_3493; 2-oxoisovalerate dehydrogenase E1 component: BAY15_2385. Then: 3-Methyl-1-hydroxybutyl-ThPP + Enzyme N6-(lipoyl)lysine <=> [Dihydrolipoyllysine-residue (2-methylpropanoyl)transferase] S-(3-methylbutanoyl)dihydrolipoyllysine + Thiamin diphosphate (R07602, EC 1.2.4.4). Catalysed by 2-oxoisovalerate dehydrogenase E1 component subunit alpha: BAY15_3492; 2-oxoisovalerate dehydrogenase E1 component subunit beta: BAY15_3493; 2-oxoisovalerate dehydrogenase E1 component: BAY15_2385.
Step 3: [Dihydrolipoyllysine-residue (2-methylpropanoyl)transferase] S-(3-methylbutanoyl)dihydrolipoyllysine <=> 3-Methylbutanoyl-CoA + Enzyme N6-(dihydrolipoyl)lysine. 3-Methylbutanoyl-CoA + Enzyme N6-(dihydrolipoyl)lysine <=> CoA + [Dihydrolipoyllysine-residue (2-methylpropanoyl)transferase] S-(3-methylbutanoyl)dihydrolipoyllysine (R04097, EC 2.3.1.168). Catalysed by 2-oxoisovalerate dehydrogenase E2 component (dihydrolipoyl transacylase): BAY15_3495.
Step 4: Enzyme N6-(dihydrolipoyl)lysine <=> Enzyme N6-(lipoyl)lysine. Reaction R07618 (BAY15_2380, BAY15_3267), as in step 6 of module M00009.
Step 5: From the product of step 3: 3-Methylbutanoyl-CoA <=> 3-Methylcrotonyl-CoA. 3-Methylbutanoyl-CoA + FAD <=> 3-Methylcrotonyl-CoA + FADH2 (R04095, EC 1.3.8.4). Catalysed by isovaleryl-CoA dehydrogenase: BAY15_0329.
Step 6: 3-Methylcrotonyl-CoA <=> 3-Methylglutaconyl-CoA. ATP + 3-Methylcrotonyl-CoA + HCO3- <=> ADP + Orthophosphate + 3-Methylglutaconyl-CoA (R04138, EC 6.4.1.4). Catalysed by 3-methylcrotonyl-CoA carboxylase alpha subunit: BAY15_0327; 3-methylcrotonyl-CoA carboxylase beta subunit: BAY15_0328.
Step 7: 3-Methylglutaconyl-CoA <=> (S)-3-Hydroxy-3-methylglutaryl-CoA. (S)-3-Hydroxy-3-methylglutaryl-CoA <=> 3-Methylglutaconyl-CoA + H2O (R02085, EC 4.2.1.18). Catalysed by methylglutaconyl-CoA hydratase: BAY15_1783.
Step 8: (S)-3-Hydroxy-3-methylglutaryl-CoA <=> Acetoacetate. (S)-3-Hydroxy-3-methylglutaryl-CoA <=> Acetyl-CoA + Acetoacetate (R01360, EC 4.1.3.4). Catalysed by hydroxymethylglutaryl-CoA lyase: BAY15_1782.

## Methylcitrate cycle (module M00982, complete in this genome)
Step 1: Oxaloacetate + Propanoyl-CoA <=> 2-Methylcitrate. 2-Methylcitrate + CoA <=> Propanoyl-CoA + Oxaloacetate + H2O (R00931, EC 2.3.3.5). Catalysed by 2-methylcitrate synthase: BAY15_2783.
Step 2: 2-Methylcitrate <=> 2-Methyl-trans-aconitate. 2-Methylcitrate <=> 2-Methyl-trans-aconitate + H2O (R11263, EC 4.2.1.117). Catalysed by 2-methylcitrate dehydratase (2-methyl-trans-aconitate forming): BAY15_2782.
Step 3: 2-Methyl-trans-aconitate <=> (Z)-But-2-ene-1,2,3-tricarboxylate (R11264, EC 5.3.3.-). Catalysed by 2-methylaconitate isomerase: BAY15_2781.
Step 4: (Z)-But-2-ene-1,2,3-tricarboxylate <=> (2S,3R)-3-Hydroxybutane-1,2,3-tricarboxylate. (2S,3R)-3-Hydroxybutane-1,2,3-tricarboxylate <=> (Z)-But-2-ene-1,2,3-tricarboxylate + H2O (R04425, EC 4.2.1.99). Catalysed by aconitate hydratase 2 / 2-methylisocitrate dehydratase: BAY15_1807; aconitate hydratase A / 2-methylisocitrate dehydratase: BAY15_1804.
Step 5: (2S,3R)-3-Hydroxybutane-1,2,3-tricarboxylate <=> Succinate. (2S,3R)-3-Hydroxybutane-1,2,3-tricarboxylate <=> Pyruvate + Succinate (R00409, EC 4.1.3.30). Catalysed by isocitrate/methylisocitrate lyase: BAY15_0321; methylisocitrate lyase: BAY15_2784.
Step 6: Succinate <=> Fumarate. Reaction R02164 (BAY15_1600, BAY15_1601, BAY15_1598, BAY15_1599), as in step 8 of module M00009.
Step 7: Fumarate <=> (S)-Malate. Reaction R01082 (BAY15_2397, BAY15_2373), as in step 9 of module M00009.
Step 8: (S)-Malate <=> Oxaloacetate. Reaction R00342 (BAY15_0959), as in step 10 of module M00009. Alternatively: Reaction R00361 (BAY15_1223), as in step 10 of module M00009.

## Deoxyribonucleotide biosynthesis, ADP/GDP/CDP/UDP => dATP/dGTP/dCTP/dUTP (module M00053, complete in this genome)
Step 1: ADP <=> dADP. dADP + Thioredoxin disulfide + H2O <=> Thioredoxin + ADP (R02017, EC 1.17.4.1). Catalysed by ribonucleoside-diphosphate reductase alpha chain: BAY15_0336, BAY15_0465; ribonucleoside-diphosphate reductase beta chain: BAY15_0337.
Step 2: dADP <=> dATP. ATP + dADP <=> ADP + dATP (R01137, EC 2.7.4.6). Catalysed by nucleoside-diphosphate kinase: BAY15_1707.
Step 3: New starting compound: GDP <=> dGDP. dGDP + Thioredoxin disulfide + H2O <=> GDP + Thioredoxin (R02019, EC 1.17.4.1). Catalysed by ribonucleoside-diphosphate reductase alpha chain: BAY15_0336, BAY15_0465; ribonucleoside-diphosphate reductase beta chain: BAY15_0337.
Step 4: dGDP <=> dGTP. ATP + dGDP <=> ADP + dGTP (R01857, EC 2.7.4.6). Catalysed by nucleoside-diphosphate kinase: BAY15_1707.
Step 5: New starting compound: CDP <=> dCDP. dCDP + Thioredoxin disulfide + H2O <=> Thioredoxin + CDP (R02024, EC 1.17.4.1). Catalysed by ribonucleoside-diphosphate reductase alpha chain: BAY15_0336, BAY15_0465; ribonucleoside-diphosphate reductase beta chain: BAY15_0337.
Step 6: dCDP <=> dCTP. ATP + dCDP <=> ADP + dCTP (R02326, EC 2.7.4.6). Catalysed by nucleoside-diphosphate kinase: BAY15_1707.
Step 7: New starting compound: UDP <=> dUDP. dUDP + Thioredoxin disulfide + H2O <=> Thioredoxin + UDP (R02018, EC 1.17.4.1). Catalysed by ribonucleoside-diphosphate reductase alpha chain: BAY15_0336, BAY15_0465; ribonucleoside-diphosphate reductase beta chain: BAY15_0337.
Step 8: dUDP <=> dUTP. ATP + dUDP <=> ADP + dUTP (R02331, EC 2.7.4.6). Catalysed by nucleoside-diphosphate kinase: BAY15_1707.

## Arginine biosynthesis, glutamate => acetylcitrulline => arginine (module M00845, complete in this genome)
Step 1: L-Glutamate <=> N-Acetyl-L-glutamate. Acetyl-CoA + L-Glutamate <=> CoA + N-Acetyl-L-glutamate (R00259, EC 2.3.1.1). Catalysed by bifunctional N-acetylglutamate synthase/kinase: BAY15_2469.
Step 2: N-Acetyl-L-glutamate <=> N-Acetyl-L-glutamate 5-phosphate. ATP + N-Acetyl-L-glutamate <=> ADP + N-Acetyl-L-glutamate 5-phosphate (R02649, EC 2.7.2.8). Catalysed by bifunctional N-acetylglutamate synthase/kinase: BAY15_2469.
Step 3: N-Acetyl-L-glutamate 5-phosphate <=> N-Acetyl-L-glutamate 5-semialdehyde. N-Acetyl-L-glutamate 5-semialdehyde + Orthophosphate + NADP+ <=> N-Acetyl-L-glutamate 5-phosphate + NADPH + H+ (R03443, EC 1.2.1.38). Catalysed by N-acetyl-gamma-glutamyl-phosphate reductase: BAY15_2467.
Step 4: N-Acetyl-L-glutamate 5-semialdehyde <=> N-Acetylornithine. N-Acetylornithine + 2-Oxoglutarate <=> N-Acetyl-L-glutamate 5-semialdehyde + L-Glutamate (R02283, EC 2.6.1.11). Catalysed by acetylornithine/N-succinyldiaminopimelate aminotransferase: BAY15_3037.
Step 5: N-Acetylornithine + Carbamoyl phosphate <=> N-Acetyl-L-citrulline. Carbamoyl phosphate + N-Acetylornithine <=> Orthophosphate + N-Acetyl-L-citrulline (R07245, EC 2.1.3.9). Catalysed by N-acetylornithine carbamoyltransferase: BAY15_2472.
Step 6: N-Acetyl-L-citrulline <=> L-Citrulline. N-Acetyl-L-citrulline + H2O <=> Acetate + L-Citrulline (R09107, EC 3.5.1.16). Catalysed by acetylornithine deacetylase: BAY15_2470.
Step 7: L-Citrulline + L-Aspartate <=> N-(L-Arginino)succinate. ATP + L-Citrulline + L-Aspartate <=> AMP + Diphosphate + N-(L-Arginino)succinate (R01954, EC 6.3.4.5). Catalysed by argininosuccinate synthase: BAY15_2471.
Step 8: N-(L-Arginino)succinate <=> L-Arginine + Fumarate. N-(L-Arginino)succinate <=> Fumarate + L-Arginine (R01086, EC 4.3.2.1). Catalysed by argininosuccinate lyase: BAY15_2466.

## PreQ1 biosynthesis, GTP => 7-Aminomethyl-7-deazaguanine (module M00988, complete in this genome)
Step 1: GTP <=> Formamidopyrimidine nucleoside triphosphate. Reaction R00428 (BAY15_0080), as in step 1 of module M00126.
Step 2: Formamidopyrimidine nucleoside triphosphate <=> 2,5-Diaminopyrimidine nucleoside triphosphate. Reaction R05046 (BAY15_0080), as in step 2 of module M00126.
Step 3: 2,5-Diaminopyrimidine nucleoside triphosphate <=> 2,5-Diamino-6-(5'-triphosphoryl-3',4'-trihydroxy-2'-oxopentyl)-amino-4-oxopyrimidine. Reaction R05048 (BAY15_0080), as in step 3 of module M00126.
Step 4: 2,5-Diamino-6-(5'-triphosphoryl-3',4'-trihydroxy-2'-oxopentyl)-amino-4-oxopyrimidine <=> 7,8-Dihydroneopterin 3'-triphosphate. Reaction R04639 (BAY15_0080), as in step 4 of module M00126.
Step 5: 7,8-Dihydroneopterin 3'-triphosphate <=> 6-Carboxy-5,6,7,8-tetrahydropterin. 7,8-Dihydroneopterin 3'-triphosphate + H2O <=> 6-Carboxy-5,6,7,8-tetrahydropterin + Acetaldehyde + Triphosphate (R09959, EC 4.1.2.50). Catalysed by 6-pyruvoyltetrahydropterin/6-carboxytetrahydropterin synthase: BAY15_0682.
Step 6: 6-Carboxy-5,6,7,8-tetrahydropterin <=> 7-Carboxy-7-carbaguanine. 6-Carboxy-5,6,7,8-tetrahydropterin <=> 7-Carboxy-7-carbaguanine + Ammonia (R10002, EC 4.3.99.3). Catalysed by 7-carboxy-7-deazaguanine synthase: BAY15_2868.
Step 7: 7-Carboxy-7-carbaguanine <=> 7-Cyano-7-carbaguanine. 2 ATP + Ammonia + 7-Carboxy-7-carbaguanine <=> 2 AMP + 2 Diphosphate + 7-Cyano-7-carbaguanine (R09978, EC 6.3.4.20). Catalysed by 7-cyano-7-deazaguanine synthase: BAY15_2867.
Step 8: 7-Cyano-7-carbaguanine <=> 7-Aminomethyl-7-carbaguanine. 7-Aminomethyl-7-carbaguanine + 2 NADP+ <=> 7-Cyano-7-carbaguanine + 2 NADPH + 2 H+ (R07605, EC 1.7.1.13). Catalysed by 7-cyano-7-deazaguanine reductase: BAY15_3433.

## Shikimate pathway, phosphoenolpyruvate + erythrose-4P => chorismate (module M00022, complete in this genome)
Step 1: Phosphoenolpyruvate + D-Erythrose 4-phosphate <=> 2-Dehydro-3-deoxy-D-arabino-heptonate 7-phosphate. Phosphoenolpyruvate + D-Erythrose 4-phosphate + H2O <=> 2-Dehydro-3-deoxy-D-arabino-heptonate 7-phosphate + Orthophosphate (R01826, EC 2.5.1.54). Catalysed by 3-deoxy-7-phosphoheptulonate synthase: BAY15_0953, BAY15_3357.
Step 2: 2-Dehydro-3-deoxy-D-arabino-heptonate 7-phosphate <=> 3-Dehydroquinate. 2-Dehydro-3-deoxy-D-arabino-heptonate 7-phosphate <=> 3-Dehydroquinate + Orthophosphate (R03083, EC 4.2.3.4). Catalysed by 3-dehydroquinate synthase: BAY15_2791.
Step 3: 3-Dehydroquinate <=> 3-Dehydroshikimate. 3-Dehydroquinate <=> 3-Dehydroshikimate + H2O (R03084, EC 4.2.1.10). Catalysed by 3-dehydroquinate dehydratase I: BAY15_0312; 3-dehydroquinate dehydratase II: BAY15_3390.
Step 4: 3-Dehydroshikimate <=> Shikimate. Shikimate + NADP+ <=> 3-Dehydroshikimate + NADPH + H+ (R02413, EC 1.1.1.25). Catalysed by shikimate dehydrogenase: BAY15_3567.
Step 5: Shikimate <=> Shikimate 3-phosphate. ATP + Shikimate <=> ADP + Shikimate 3-phosphate (R02412, EC 2.7.1.71). Catalysed by shikimate kinase: BAY15_2790.
Step 6: Shikimate 3-phosphate <=> 5-O-(1-Carboxyvinyl)-3-phosphoshikimate. Phosphoenolpyruvate + Shikimate 3-phosphate <=> Orthophosphate + 5-O-(1-Carboxyvinyl)-3-phosphoshikimate (R03460, EC 2.5.1.19). Catalysed by 3-phosphoshikimate 1-carboxyvinyltransferase: BAY15_2296.
Step 7: 5-O-(1-Carboxyvinyl)-3-phosphoshikimate <=> Chorismate. 5-O-(1-Carboxyvinyl)-3-phosphoshikimate <=> Chorismate + Orthophosphate (R01714, EC 4.2.3.5). Catalysed by chorismate synthase: BAY15_2601.

## UDP-MurNAc biosynthesis, Fru-6P => UDP-MurNAc (module M00995, complete in this genome)
Step 1: D-Fructose 6-phosphate <=> D-Glucosamine 6-phosphate. L-Glutamine + D-Fructose 6-phosphate <=> L-Glutamate + D-Glucosamine 6-phosphate (R00768, EC 2.6.1.16). Catalysed by glutamine---fructose-6-phosphate transaminase (isomerizing): BAY15_3175, BAY15_3248.
Step 2: D-Glucosamine 6-phosphate <=> alpha-D-Glucosamine 1-phosphate. alpha-D-Glucosamine 1-phosphate <=> D-Glucosamine 6-phosphate (R02060, EC 5.4.2.10). Catalysed by phosphoglucosamine mutase: BAY15_2584.
Step 3: alpha-D-Glucosamine 1-phosphate <=> N-Acetyl-alpha-D-glucosamine 1-phosphate. Acetyl-CoA + alpha-D-Glucosamine 1-phosphate <=> CoA + N-Acetyl-alpha-D-glucosamine 1-phosphate (R05332, EC 2.3.1.157). Catalysed by bifunctional UDP-N-acetylglucosamine pyrophosphorylase / glucosamine-1-phosphate N-acetyltransferase: BAY15_3256.
Step 4: N-Acetyl-alpha-D-glucosamine 1-phosphate <=> UDP-N-acetyl-alpha-D-glucosamine. UTP + N-Acetyl-alpha-D-glucosamine 1-phosphate <=> Diphosphate + UDP-N-acetyl-alpha-D-glucosamine (R00416, EC 2.7.7.23). Catalysed by bifunctional UDP-N-acetylglucosamine pyrophosphorylase / glucosamine-1-phosphate N-acetyltransferase: BAY15_3256.
Step 5: UDP-N-acetyl-alpha-D-glucosamine <=> UDP-N-acetyl-3-(1-carboxyvinyl)-D-glucosamine. Phosphoenolpyruvate + UDP-N-acetyl-alpha-D-glucosamine <=> UDP-N-acetyl-3-(1-carboxyvinyl)-D-glucosamine + Orthophosphate (R00660, EC 2.5.1.7). Catalysed by UDP-N-acetylglucosamine 1-carboxyvinyltransferase: BAY15_1116.
Step 6: UDP-N-acetyl-3-(1-carboxyvinyl)-D-glucosamine <=> UDP-N-acetylmuramate. UDP-N-acetylmuramate + NAD+ <=> UDP-N-acetyl-3-(1-carboxyvinyl)-D-glucosamine + NADH + H+ (R03191, EC 1.3.1.98). Catalysed by UDP-N-acetylmuramate dehydrogenase: BAY15_1729. Alternatively: UDP-N-acetylmuramate + NADP+ <=> UDP-N-acetyl-3-(1-carboxyvinyl)-D-glucosamine + NADPH + H+ (R03192, EC 1.3.1.98). Catalysed by UDP-N-acetylmuramate dehydrogenase: BAY15_1729.
